# Biosynthesis of various plant secondary metabolites - Burkholderia pseudomallei MSHR305
KEGG pathway bpse00999
Organism: Burkholderia pseudomallei MSHR305 (Prokaryotes > Bacteria > Betaproteobacteria > Burkholderia)
Genes are placed on KEGG's reference pathway by orthology. The organism may not use every step.
Class: Metabolism > Biosynthesis of other secondary metabolites

[Reactions]
* L-Methionine => S-Adenosyl-L-methionine. Orthophosphate + Diphosphate + S-Adenosyl-L-methionine <=> ATP + L-Methionine + H2O (R00177, EC 2.5.1.6). Catalysed by S-adenosylmethionine synthetase: metK (BDL_1779).
* cis-beta-D-Glucosyl-2-hydroxycinnamate => cis-2-Hydroxycinnamate. cis-beta-D-Glucosyl-2-hydroxycinnamate + H2O <=> cis-2-Hydroxycinnamate + D-Glucose (R04998, EC 3.2.1.21). Catalysed by beta-glucosidase: BDL_5009.
* 3-Dehydroshikimate => 3,5-Dehydroshikimate. 3-Dehydroshikimate + NADP+ <=> 3,5-Dehydroshikimate + NADPH + H+ (R12885, EC 1.1.1.25). Catalysed by shikimate dehydrogenase: aroE (BDL_2464).
